One subsystem of ecModel_batch (SysBioChalmers/EnzymeConstrained_humanModels), a genome-scale metabolic model of Homo sapiens: 3258 reactions and 332 genes (part 8 of 14).

1616. HMR_2116
   vitamin D3 [cytosol] + H+ [inner mitochondria] => H+ [mitochondria] + vitamin D3 [mitochondria]
   Genes: FOSL1

1617. HMR_4754
   protoporphyrinogen IX [cytosol] => protoporphyrinogen IX [mitochondria]
   Genes: ABCB6

1618. HMR_4914
   CoA [cytosol] => CoA [mitochondria]
   Genes: SLC25A16

1619. HMR_4979
   thymine [cytosol] => thymine [mitochondria]

1620. HMR_5022
   NH4+ [cytosol] => NH4+ [mitochondria]
   Genes: RHAG

1621. HMR_5036
   guanosine [mitochondria] => guanosine [cytosol]
   Genes: SLC29A1

1622. HMR_5037
   guanosine [cytosol] => guanosine [extracellular]
   Genes: SLC29A1

1623. (reversible)
   guanosine [extracellular] => guanosine [cytosol]
   Genes: SLC29A1

1624. HMR_7729
   guanosine [cytosol] => guanosine [lysosome]
   Genes: SLC29A3

1625. (reversible)
   guanosine [lysosome] => guanosine [cytosol]
   Genes: SLC29A3

1626. HMR_5043
   Pi [cytosol] + H+ [inner mitochondria] => H+ [mitochondria] + Pi [mitochondria]
   Genes: SLC25A3

1627. HMR_5222
   mitoApo-[ACP] [cytosol] => mitoApo-[ACP] [mitochondria]

1628. HMR_5225
   STAR [mitochondria] => STAR [cytosol]

1629. HMR_6328
   ADP [cytosol] + ATP [mitochondria] => ADP [mitochondria] + ATP [cytosol]
   Genes: SLC25A5 or SLC25A4 or ENSG00000169100

1630. HMR_6338
   ATP [mitochondria] + dATP [cytosol] => ATP [cytosol] + dATP [mitochondria]
   Genes: SLC25A19

1631. HMR_6339
   ATP [mitochondria] + dGTP [cytosol] => ATP [cytosol] + dGTP [mitochondria]
   Genes: SLC25A19

1632. HMR_6340
   ATP [mitochondria] + dUTP [cytosol] => ATP [cytosol] + dUTP [mitochondria]
   Genes: SLC25A19

1633. HMR_6341
   ADP [mitochondria] + dATP [cytosol] => ADP [cytosol] + dATP [mitochondria]
   Genes: SLC25A19

1634. HMR_6342
   ADP [mitochondria] + dGTP [cytosol] => ADP [cytosol] + dGTP [mitochondria]
   Genes: SLC25A19

1635. HMR_6343
   ADP [mitochondria] + dUTP [cytosol] => ADP [cytosol] + dUTP [mitochondria]
   Genes: SLC25A19

1636. HMR_6431
   13-carboxy-alpha-tocotrienol [cytosol] => 13-carboxy-alpha-tocotrienol [mitochondria]

1637. HMR_6446
   13-carboxy-gamma-tocotrienol [cytosol] => 13-carboxy-gamma-tocotrienol [mitochondria]

1638. HMR_6454
   gamma-carboxyethyl-hydroxychroman [mitochondria] => gamma-carboxyethyl-hydroxychroman [cytosol]

1639. HMR_6469
   13-carboxy-gamma-tocopherol [cytosol] => 13-carboxy-gamma-tocopherol [mitochondria]

1640. HMR_6481
   13-carboxy-alpha-tocopherol [cytosol] => 13-carboxy-alpha-tocopherol [mitochondria]

1641. HMR_7638
   H+ [inner mitochondria] => H+ [mitochondria]
   Genes: SLC25A14 or SLC25A27

1642. HMR 7757
   succinyl-CoA [cytosol] + H+ [inner mitochondria] => H+ [mitochondria] + succinyl-CoA [mitochondria]
   Genes: DBI

1643. HMR_7769
   SAH [cytosol] + SAM [mitochondria] => SAH [mitochondria] + SAM [cytosol]
   Genes: SLC25A26

1644. HMR_7833
   ATP [mitochondria] + dTTP [cytosol] => ATP [cytosol] + dTTP [mitochondria]
   Genes: SLC25A19

1645. HMR_7834
   ADP [mitochondria] + dTTP [cytosol] => ADP [cytosol] + dTTP [mitochondria]
   Genes: SLC25A19

1646. HMR_7845
   ADP [mitochondria] + dCTP [cytosol] => ADP [cytosol] + dCTP [mitochondria]
   Genes: SLC25A19

1647. HMR_7846
   ATP [mitochondria] + dCTP [cytosol] => ATP [cytosol] + dCTP [mitochondria]
   Genes: SLC25A19

1648. HMR_1286
   leukotriene E4 [cytosol] => leukotriene E4 [peroxisome]

1649. HMR_3008
   ATP [cytosol] + H2O [cytosol] + propanoyl-CoA [cytosol] => ADP [cytosol] + Pi [cytosol] + propanoyl-CoA [peroxisome]
   Genes: IDH3G or PDZD4 or ABCD1 or SLC6A8 or SSR4 or BCAP31 or PLXNB3 or L1CAM

1650. HMR_3017
   (13Z)-eicosenoyl-CoA [cytosol] + ATP [cytosol] + H2O [cytosol] => (13Z)-eicosenoyl-CoA [peroxisome] + ADP [cytosol] + Pi [cytosol]
   Genes: IDH3G or PDZD4 or ABCD1 or SLC6A8 or SSR4 or BCAP31 or PLXNB3 or L1CAM

1651. HMR_3020
   (15Z)-tetracosenoyl-CoA [cytosol] => (15Z)-tetracosenoyl-CoA [peroxisome]
   Genes: ABCD1

1652. HMR 3023
   hexacosenoyl-CoA [cytosol] => hexacosenoyl-CoA [peroxisome]
   Genes: ABCD1

1653. HMR_3473
   AMP [peroxisome] + ATP [cytosol] => AMP [cytosol] + ATP [peroxisome]
   Genes: SLC25A17

1654. HMR_4277
   NH3 [cytosol] => NH3 [nucleus]

1655. HMR_7765
   SAM [cytosol] => SAM [nucleus]

1656. HMR_7767
   SAH [cytosol] => SAH [nucleus]

1657. HMR_7792
   GTP [cytosol] => GTP [nucleus]

1658. HMR_8028
   N6,N6,N6-trimethyl-L-lysine [nucleus] => N6,N6,N6-trimethyl-L-lysine [endoplasmic reticulum]

1659. HMR_3987
   chitobiose [extracellular] => chitobiose [lysosome]

1660. HMR_5047
   Pi [lysosome] => Pi [cytosol]
   Genes: SLC25A19

1661. HMR_5048
   arginine [lysosome] => arginine [cytosol]
   Genes: SLC36A1

1662. HMR_5049
   asparagine [lysosome] => asparagine [cytosol]
   Genes: SLC36A1

1663. HMR_5050
   aspartate [lysosome] => aspartate [cytosol]
   Genes: SLC36A1

1664. HMR_5051
   cysteine [lysosome] => cysteine [cytosol]
   Genes: SLC36A1

1665. HMR_5052
   glutamine [lysosome] => glutamine [cytosol]
   Genes: SLC36A1

1666. HMR_5054
   histidine [lysosome] => histidine [cytosol]
   Genes: SLC36A1

1667. HMR_5055
   leucine [lysosome] => leucine [cytosol]
   Genes: SLC36A1

1668. HMR_5056
   lysine [lysosome] => lysine [cytosol]
   Genes: SLC36A1

1669. HMR_5057
   methionine [lysosome] => methionine [cytosol]
   Genes: SLC36A1

1670. HMR_5058
   phenylalanine [lysosome] => phenylalanine [cytosol]
   Genes: SLC36A1

1671. HMR_5060
   serine [lysosome] => serine [cytosol]
   Genes: SLC36A1

1672. HMR_5061
   tryptophan [lysosome] => tryptophan [cytosol]
   Genes: SLC36A1

1673. HMR_5062
   tyrosine [lysosome] => tyrosine [cytosol]
   Genes: SLC36A1

1674. HMR_5063
   valine [lysosome] => valine [cytosol]
   Genes: SLC36A1

1675. HMR_5065
   isoleucine [lysosome] => isoleucine [cytosol]
   Genes: SLC36A1

1676. HMR_5066
   threonine [lysosome] => threonine [cytosol]
   Genes: SLC36A1

1677. HMR_5067
   glutamate [lysosome] => glutamate [cytosol]
   Genes: SLC36A1

1678. HMR_5199
   antichymotrypsin [extracellular] => antichymotrypsin [lysosome]

1679. HMR_5201
   antitrypsin [extracellular] => antitrypsin [lysosome]

1680. HMR_5214
   haptoglobin [extracellular] => haptoglobin [lysosome]

1681. HMR_7224
   heparan sulfate proteoglycan [extracellular] => heparan sulfate proteoglycan [lysosome]

1682. HMR_7374
   keratan sulfate I [extracellular] => keratan sulfate I [lysosome]

1683. HMR_7454
   keratan sulfate II (core 2-linked) [extracellular] => keratan sulfate II (core 2-linked) [lysosome]

1684. HMR_7483
   keratan sulfate II (core 4-linked) [extracellular] => keratan sulfate II (core 4-linked) [lysosome]

1685. HMR_7500
   chondroitin sulfate A (GalNAc4S-GlcA) proteoglycan [extracellular] => chondroitin sulfate A (GalNAc4S-GlcA) proteoglycan [lysosome]

1686. HMR_7512
   chondroitin sulfate B - dermatan sulfate (IdoA2S-GalNAc4S) proteoglycan [extracellular] => chondroitin sulfate B - dermatan sulfate (IdoA2S-GalNAc4S) proteoglycan [lysosome]

1687. HMR_7524
   chondroitin sulfate C (GalNAc6S-GlcA) proteoglycan [extracellular] => chondroitin sulfate C (GalNAc6S-GlcA) proteoglycan [lysosome]

1688. HMR_7540
   chondroitin sulfate D (GlcNAc6S-GlcA2S) proteoglycan [extracellular] => chondroitin sulfate D (GlcNAc6S-GlcA2S) proteoglycan [lysosome]

1689. HMR_7556
   chondroitin sulfate E (GalNAc4,6diS-GlcA) proteoglycan [extracellular] => chondroitin sulfate E (GalNAc4,6diS-GlcA) proteoglycan [lysosome]

1690. HMR_7581
   PA6 [extracellular] => PA6 [lysosome]

1691. HMR_7584
   n2m2nmasn [extracellular] => n2m2nmasn [lysosome]

1692. HMR 7711
   AMP [cytosol] => AMP [lysosome]

1693. HMR 7720
   CMP [cytosol] => CMP [lysosome]

1694. HMR_7730
   CoA [cytosol] => CoA [lysosome]

1695. HMR_7762
   H2O2 [cytosol] => H2O2 [lysosome]

1696. HMR_7799
   ATP [cytosol] + 4 H+ [cytosol] + H2O [cytosol] => ADP [cytosol] + 4 H+ [lysosome] + Pi [cytosol]
   Genes: ATP6V0A1 or ATP6V1H or ATP6AP1 or TCIRG1 or ATP6V0B or ATP6V0D1 or ATP6V0A2 or ATP6V0C

1697. HMR_7924
   10-formyl-THF-glu(7) [cytosol] => 10-formyl-THF-glu(7) [lysosome]

1698. HMR_8125
   heptaglutamyl-folate(DHF) [cytosol] => heptaglutamyl-folate(DHF) [lysosome]

1699. HMR_8127
   heptaglutamyl-folate(THF) [cytosol] => heptaglutamyl-folate(THF) [lysosome]

1700. HMR_0612
   CDP-diacylglycerol-LD-PI pool [lysosome] => CDP-diacylglycerol-LD-PI pool [endoplasmic reticulum]

1701. HMR_5251
   PC-LD pool [lysosome] => PC-LD pool [endoplasmic reticulum]

1702. (reversible)
   PC-LD pool [endoplasmic reticulum] => PC-LD pool [cytosol]
   Genes: PCTP

1703. HMR_0476
   ATP [cytosol] + H2O [cytosol] + PC-LD pool [cytosol] => ADP [cytosol] + PC-LD pool [extracellular] + Pi [cytosol]
   Genes: ABCA1

1704. HMR_0734
   PC-LD pool [cytosol] => PC-LD pool [Golgi apparatus]

1705. (reversible)
   PC-LD pool [Golgi apparatus] => PC-LD pool [cytosol]

1706. HMR_0461
   PC-LD pool [cytosol] => PC-LD pool [endoplasmic reticulum]
   Genes: PCTP

1707. Phosphatidylcholine Transporter
   ATP [cytosol] + H2O [cytosol] + PC-LD pool [cytosol] => ADP [cytosol] + H+ [cytosol] + PC-LD pool [extracellular] + Pi [cytosol]
   Genes: ABCA1

1708. HMR_5252
   PE-LD pool [lysosome] => PE-LD pool [endoplasmic reticulum]

1709. HMR_4892
   H2O [cytosol] => H2O [Golgi apparatus]

1710. HMR_7201
   Xyl-L-Ser [endoplasmic reticulum] => Xyl-L-Ser [Golgi apparatus]

1711. HMR_7743
   GDP [cytosol] + H+ [cytosol] => GDP [Golgi apparatus] + H+ [Golgi apparatus]
   Genes: KPNA6 or XPO7 or XPO6

1712. HMR_8793
   PAP [Golgi apparatus] => PAP [cytosol]

1713. HMR_8834
   Pi [Golgi apparatus] => Pi [cytosol]

1714. HMR_7307
   (alpha-D-mannosyl)8-beta-D-mannosyl-diacetylchitobiosyl-L-asparagine (protein) [endoplasmic reticulum] => (alpha-D-mannosyl)8-beta-D-mannosyl-diacetylchitobiosyl-L-asparagine (protein) [Golgi apparatus]

1715. HMR_4894
   O2 [cytosol] => O2 [endoplasmic reticulum]

1716. HMR_5342
   H+ [cytosol] + Pi [cytosol] => H+ [endoplasmic reticulum] + Pi [endoplasmic reticulum]
   Genes: SLC17A7

1717. HMR_7272
   dolichyl-phosphate-D-mannose [cytosol] => dolichyl-phosphate-D-mannose [endoplasmic reticulum]

1718. HMR_7273
   G00006 [cytosol] => G00006 [endoplasmic reticulum]

1719. HMR_7766
   SAM [cytosol] => SAM [endoplasmic reticulum]

1720. HMR_7789
   FADH2 [cytosol] => FADH2 [endoplasmic reticulum]

1721. HMR_8919
   mannose [endoplasmic reticulum] => mannose [cytosol]

1722. HMR_4973
   mannose [cytosol] => mannose [extracellular]
   Genes: SLC2A1

1723. (reversible)
   mannose [extracellular] => mannose [cytosol]
   Genes: SLC2A1

1724. 5-Hydroxy-L-Tryptophan Secretion via Secretory Vesicle (ATP Driven), EC 1.13.11.52
   5-hydroxy-L-tryptophan [cytosol] + ATP [cytosol] + H2O [cytosol] => 5-hydroxy-L-tryptophan [extracellular] + ADP [cytosol] + H+ [cytosol] + Pi [cytosol]
   Genes: SLC18A2

1725. Biotin Transport via Sodium Symport
   ATP [cytosol] + biotin [extracellular] + H2O [cytosol] + Na+ [extracellular] => ADP [cytosol] + biotin [cytosol] + H+ [cytosol] + Na+ [cytosol] + Pi [cytosol]
   Genes: SLC5A6

1726. Histamine Secretion via Secretory Vesicle (ATP Driven), EC 2.7.1.1
   ATP [cytosol] + H2O [cytosol] + histamine [cytosol] => ADP [cytosol] + H+ [cytosol] + histamine [extracellular] + Pi [cytosol]
   Genes: SLC18A2

1727. Transport of Lipoate  via Sodium Symport
   ATP [cytosol] + H2O [cytosol] + lipoic acid [extracellular] + Na+ [extracellular] => ADP [cytosol] + H+ [cytosol] + lipoic acid [cytosol] + Na+ [cytosol] + Pi [cytosol]
   Genes: SLC5A6

1728. Sodium Transport (Uniport)
   Na+ [extracellular] => Na+ [cytosol]
   Genes: SLC5A3

1729. Sodium/Ammonium Proton Antiporter
   Na+ [cytosol] + NH4+ [extracellular] => Na+ [extracellular] + NH4+ [cytosol]
   Genes: SLC9A1

1730. Phosphate Transport, Endoplasmic Reticulum
   Pi [endoplasmic reticulum] => Pi [cytosol]
   Genes: SLC37A4

1731. Pantothenate Sodium Symporter Ii
   ATP [cytosol] + H2O [cytosol] + Na+ [extracellular] + pantothenate [extracellular] => ADP [cytosol] + H+ [cytosol] + Na+ [cytosol] + pantothenate [cytosol] + Pi [cytosol]
   Genes: SLC5A6

1732. Thiamine Diphosphate Transport in via Anion Antiport, Mitochondria
   2 H2O [mitochondria] + thiamin-PP [cytosol] => 2 H2O [cytosol] + thiamin-PP [mitochondria]

1733. Thiamine Triphosphate Transport in via Anion Antiport
   3 H2O [extracellular] + thiamin-PPP [cytosol] => 3 H2O [cytosol] + thiamin-PPP [extracellular]
   Genes: SLC19A1

1734. ATP-Binding Cassette (ABC) Tcdb:3.A.1.208.7, EC 2.3.1.86
   ATP [cytosol] + H2O [cytosol] + urate [cytosol] => ADP [cytosol] + H+ [cytosol] + Pi [cytosol] + urate [extracellular]
   Genes: ABCC4

1735. ATP-Binding Cassette (ABC) Tcdb:3.A.1.203.3
   ATP [cytosol] + H2O [cytosol] + propanoyl-CoA [cytosol] => ADP [cytosol] + H+ [cytosol] + Pi [cytosol] + propanoyl-CoA [peroxisome]
   Genes: ABCD1

1736. Phosphate Transport In/Out via Na+ Symporter
   1.5 Na+ [extracellular] + Pi [extracellular] => 1.5 Na+ [cytosol] + Pi [cytosol]
   Genes: SLC20A1 or SLC20A2

1737. Transport of Pristanoylcoa from Cytosol to Peroxisomes.
   ATP [cytosol] + H2O [cytosol] + Pristanoyl Coenzyme A [cytosol] => ADP [cytosol] + H+ [cytosol] + Pi [cytosol] + Pristanoyl Coenzyme A [peroxisome]
   Genes: ABCD3

1738. Transport of Stearoyl Coenzyme A from Cytosol to Peroxisomes
   ATP [cytosol] + H2O [cytosol] + stearoyl-CoA [cytosol] => ADP [cytosol] + H+ [cytosol] + Pi [cytosol] + stearoyl-CoA [peroxisome]
   Genes: ABCD1

1739. Transport of Stearidonylcoa into Peroxisomes.
   (6Z,9Z,12Z,15Z)-octadecatetraenoyl-CoA [cytosol] + ATP [cytosol] + H2O [cytosol] => ADP [cytosol] + H+ [cytosol] + Pi [cytosol] + (6Z,9Z,12Z,15Z)-octadecatetraenoyl-CoA [peroxisome]
   Genes: ABCD1

1740. Transport of L-Ascorbate by Svct1 Or Svct2 Transporter
   ascorbate [extracellular] + ATP [cytosol] + H2O [cytosol] + 2 Na+ [extracellular] => ADP [cytosol] + ascorbate [cytosol] + H+ [cytosol] + 2 Na+ [cytosol] + Pi [cytosol]
   Genes: SLC23A2

1741. Transport of Beta Alanine by Pat1 in Renal And Intestinal Cells
   beta-alanine [extracellular] + H+ [extracellular] => beta-alanine [cytosol] + H+ [cytosol]
   Genes: SLC36A1

1742. Transport of L-Histidine by Hpt3 Or Hpt4 Peptide Transporters
   H+ [lysosome] + histidine [lysosome] => H+ [cytosol] + histidine [cytosol]
   Genes: SLC15A3 or SLC15A4

1743. Transport of Taurine by Pat1
   H+ [extracellular] + taurine [extracellular] => H+ [cytosol] + taurine [cytosol]
   Genes: SLC36A1

1744. Biotin Transport via Sodium Symport
   ATP [cytosol] + biotin [extracellular] + H2O [cytosol] + 2 Na+ [extracellular] => ADP [cytosol] + biotin [cytosol] + H+ [cytosol] + 2 Na+ [cytosol] + Pi [cytosol]
   Genes: SLC5A6

1745. Pantothenate Sodium Symporter Ii
   ATP [cytosol] + H2O [cytosol] + 2 Na+ [extracellular] + pantothenate [extracellular] => ADP [cytosol] + H+ [cytosol] + 2 Na+ [cytosol] + pantothenate [cytosol] + Pi [cytosol]
   Genes: SLC5A6

1746. Transport of Ubiquinone into Mitochondria
   ubiquinone [cytosol] => ubiquinone [mitochondria]

1747. Transport of O-Propanoylcarnitine
   Na+ [cytosol] + O-propanoylcarnitine [cytosol] => Na+ [extracellular] + O-propanoylcarnitine [extracellular]
   Genes: SLC22A5

1748. Transport of 6Z,9Z-Octadecadienoylcarnitine
   (6Z,9Z)-octadecadienoylcarnitine [cytosol] + Na+ [cytosol] => Na+ [extracellular] + (6Z,9Z)-octadecadienoylcarnitine [extracellular]
   Genes: SLC22A5

1749. Transport of L-Oleoylcarnitine
   Na+ [cytosol] + octadecenoylcarnitine(5) [cytosol] => Na+ [extracellular] + octadecenoylcarnitine(5) [extracellular]
   Genes: SLC22A5

1750. Transport of O-Octadecanoyl-R-Carnitine
   Na+ [cytosol] + stearoylcarnitine [cytosol] => Na+ [extracellular] + stearoylcarnitine [extracellular]
   Genes: SLC22A5

1751. Transport of L-Palmitoylcarnitine
   L-palmitoylcarnitine [cytosol] + Na+ [cytosol] => Na+ [extracellular] + L-palmitoylcarnitine [extracellular]
   Genes: SLC22A5

1752. Transport of Palmitoleoyl-Carnitine
   Na+ [cytosol] + palmitoleoyl-carnitine [cytosol] => Na+ [extracellular] + palmitoleoyl-carnitine [extracellular]
   Genes: SLC22A5

1753. Transport of S-Adenosyl-L-Methionine, Paracellular Transport, EC 3.1.1.4
   SAM [cytosol] => SAM [extracellular]

1754. Transport of Lithocholate, Active Transport, EC 6.3.2.11
   ATP [cytosol] + H2O [cytosol] + lithocholate [cytosol] => ADP [cytosol] + H+ [cytosol] + lithocholate [extracellular] + Pi [cytosol]
   Genes: ABCC3

1755. Transport of 5Beta-Cholestane-3Alpha, 7Alpha, 26-Triol, Active Transport
   5beta-cholestane-3alpha,7alpha,26-triol [cytosol] + ATP [cytosol] + H2O [cytosol] => ADP [cytosol] + H+ [cytosol] + Pi [cytosol] + 5beta-cholestane-3alpha,7alpha,26-triol [extracellular]
   Genes: ABCC3

1756. Transport of 7-Ketolithocholate, Active Transport
   ATP [cytosol] + H2O [cytosol] + 7-Ketolithocholate [cytosol] => ADP [cytosol] + H+ [cytosol] + Pi [cytosol] + 7-Ketolithocholate [extracellular]
   Genes: ABCC3

1757. Extracellular Transport of Sphingomyeline, Active Transport, EC 3.6.3.44
   ATP [cytosol] + H2O [cytosol] + SM pool [cytosol] => ADP [cytosol] + H+ [cytosol] + Pi [cytosol] + SM pool [extracellular]
   Genes: ABCC1

1758. Transport in via Sodium Symport into Extracellular Space
   Na+ [extracellular] + selenomethionine [extracellular] => Na+ [cytosol] + selenomethionine [cytosol]
   Genes: SLC38A1 or SLC38A2 or SLC22A5 or SLC6A14

1759. Transport (ATP-Dependent) into Extracellular Space
   5(S)-HEPE [cytosol] + ATP [cytosol] + H2O [cytosol] => ADP [cytosol] + H+ [cytosol] + Pi [cytosol] + 5(S)-HEPE [extracellular]
   Genes: ABCC1 or ABCC4

1760. Transport (ATP-Dependent) into Extracellular Space, EC 3.6.3.44
   5,15-DiHETE [cytosol] + ATP [cytosol] + H2O [cytosol] => ADP [cytosol] + H+ [cytosol] + Pi [cytosol] + 5,15-DiHETE [extracellular]
   Genes: ABCC1 or ABCC4

1761. Transport (ATP-Dependent) into Extracellular Space
   15-deoxy-prostaglandin J2 [cytosol] + ATP [cytosol] + H2O [cytosol] => ADP [cytosol] + H+ [cytosol] + Pi [cytosol] + 15-deoxy-prostaglandin J2 [extracellular]
   Genes: ABCC1 or ABCC4

1762. Transport (ATP-Dependent) into Extracellular Space, EC 3.6.3.44
   11-dehydro-thromboxane B2 [cytosol] + ATP [cytosol] + H2O [cytosol] => ADP [cytosol] + H+ [cytosol] + Pi [cytosol] + 11-dehydro-thromboxane B2 [extracellular]
   Genes: ABCC1 or ABCC4

1763. Uptake via Octn2 Transporter into Extracellular Space
   Na+ [extracellular] + hexadecenoylcarnitine(9) [extracellular] => hexadecenoylcarnitine(9) [cytosol] + Na+ [cytosol]
   Genes: SLC1A5 or SLC22A5

1764. Transport As Vitamin D
   calcitriol [extracellular] => calcitriol [cytosol]
   Genes: SCARB1

1765. Transport of 5Alpha-Androstane-3, 17-Dione, Endoplasmatic Reticulum
   5alpha-androstane-3,17-dione [endoplasmic reticulum] + ATP [cytosol] + H2O [cytosol] => 5alpha-androstane-3,17-dione [cytosol] + ADP [cytosol] + H+ [cytosol] + Pi [cytosol]

1766. Dopamine 4-O-Glucuronide Transport, EC 3.6.3.44
   ATP [cytosol] + H2O [cytosol] + Dopamine-4-O-Glucuronide [cytosol] => ADP [cytosol] + H+ [cytosol] + Pi [cytosol] + Dopamine-4-O-Glucuronide [extracellular]
   Genes: ABCC1

1767. Dopamine 3-O-Glucuronide Transport, EC 3.6.3.44
   ATP [cytosol] + H2O [cytosol] + Dopamine-3-O-Glucuronide [cytosol] => ADP [cytosol] + H+ [cytosol] + Pi [cytosol] + Dopamine-3-O-Glucuronide [extracellular]
   Genes: ABCC1

1768. Transport of 5-S-Glutathionyl-L-Dopa, EC 3.6.3.44
   5-S-glutathionyl-L-dopa [cytosol] + ATP [cytosol] + H2O [cytosol] => ADP [cytosol] + H+ [cytosol] + Pi [cytosol] + 5-S-glutathionyl-L-dopa [extracellular]
   Genes: RALBP1 or ABCC1

1769. Transport of 5-S-Glutathionyl-Dopamine, EC 3.6.3.44
   5-S-glutathionyl-dopamine [cytosol] + ATP [cytosol] + H2O [cytosol] => ADP [cytosol] + H+ [cytosol] + Pi [cytosol] + 5-S-glutathionyl-dopamine [extracellular]
   Genes: RALBP1 or ABCC1

1770. Ganglioside Ga1 (Asialo Gm1) Endocytosis
   GA1 [extracellular] => GA1 [lysosome]

1771. Lactosylceramide Endocytosis
   Galactosyl Glucosyl Ceramide [extracellular] => Galactosyl Glucosyl Ceramide [Golgi apparatus]

1772. Ganglioside Gm1 Endocytosis
   Ganglioside Gm1 [extracellular] => Ganglioside Gm1 [lysosome]

1773. Dihydroceramide Transport, Golgi Apparatus
   dihydroceramide pool [cytosol] => dihydroceramide pool [Golgi apparatus]

1774. Dihydroceramide Transport, Endoplasmatic Reticulum
   dihydroceramide pool [cytosol] => dihydroceramide pool [endoplasmic reticulum]

1775. ADP/ATP Transporter, Golgi
   ADP [Golgi apparatus] + ATP [cytosol] => ADP [cytosol] + ATP [Golgi apparatus]

1776. Glucuronidated bile acid excretion (CA-24G)
   ATP [cytosol] + H2O [cytosol] + Cholic acid-24glucuronide, CA-24G [cytosol] => ADP [cytosol] + H+ [cytosol] + Pi [cytosol] + Cholic acid-24glucuronide, CA-24G [extracellular]
   Genes: ABCC3

1777. Glucuronidated bile acid excretion (CDCA-24G)
   ATP [cytosol] + H2O [cytosol] + Chenodeoxycholic acid-24glucuronide, CDCA-24G [cytosol] => ADP [cytosol] + H+ [cytosol] + Pi [cytosol] + Chenodeoxycholic acid-24glucuronide, CDCA-24G [extracellular]
   Genes: ABCC3

1778. Glucuronidated bile acid excretion (CDCA-3G)
   ATP [cytosol] + H2O [cytosol] + Chenodeoxycholic acid-3glucuronide, CDCA-3G [cytosol] => ADP [cytosol] + H+ [cytosol] + Pi [cytosol] + Chenodeoxycholic acid-3glucuronide, CDCA-3G [extracellular]
   Genes: ABCC3

1779. Glucuronidated bile acid excretion (DCA-24g)
   ATP [cytosol] + H2O [cytosol] + Deoxycholic acid-24glucuronide, CDA-24G [cytosol] => ADP [cytosol] + H+ [cytosol] + Pi [cytosol] + Deoxycholic acid-24glucuronide, CDA-24G [extracellular]
   Genes: ABCC3

1780. Glucuronidated bile acid excretion (DCA-3G)
   ATP [cytosol] + H2O [cytosol] + Deoxycholic acid-3glucuronide, CDA-3G [cytosol] => ADP [cytosol] + H+ [cytosol] + Pi [cytosol] + Deoxycholic acid-3glucuronide, CDA-3G [extracellular]
   Genes: ABCC3

1781. Glucuronidated bile acid excretion (HCA-24G)
   ATP [cytosol] + H2O [cytosol] + Hyocholic acid-24glucuronide, HCA-24G [cytosol] => ADP [cytosol] + H+ [cytosol] + Pi [cytosol] + Hyocholic acid-24glucuronide, HCA-24G [extracellular]
   Genes: ABCC3

1782. Glucuronidated bile acid excretion (HCA-6G)
   ATP [cytosol] + H2O [cytosol] + Hyocholic acid-6glucuronide, HCA-6G [cytosol] => ADP [cytosol] + H+ [cytosol] + Pi [cytosol] + Hyocholic acid-6glucuronide, HCA-6G [extracellular]
   Genes: ABCC3

1783. Glucuronidated bile acid excretion (HDCA-24G)
   ATP [cytosol] + H2O [cytosol] + Hyodeoxycholic acid-24glucuronide, HDCA-24G [cytosol] => ADP [cytosol] + H+ [cytosol] + Pi [cytosol] + Hyodeoxycholic acid-24glucuronide, HDCA-24G [extracellular]
   Genes: ABCC3

1784. Glucuronidated bile acid excretion (HDCA-6G)
   ATP [cytosol] + H2O [cytosol] + Hyodeoxycholic acid-6glucuronide, HDCA-6G [cytosol] => ADP [cytosol] + H+ [cytosol] + Pi [cytosol] + Hyodeoxycholic acid-6glucuronide, HDCA-6G [extracellular]
   Genes: ABCC3

1785. Glucuronidated bile acid excretion (LCA-24G)
   ATP [cytosol] + H2O [cytosol] + Lithocholic acid-24glucuronide, CDCA-24G [cytosol] => ADP [cytosol] + H+ [cytosol] + Pi [cytosol] + Lithocholic acid-24glucuronide, CDCA-24G [extracellular]
   Genes: ABCC3

1786. Glucuronidated bile acid excretion (LCA-3G)
   ATP [cytosol] + H2O [cytosol] + Lithocholic acid-3glucuronide, CDCA-3G [cytosol] => ADP [cytosol] + H+ [cytosol] + Pi [cytosol] + Lithocholic acid-3glucuronide, CDCA-3G [extracellular]
   Genes: ABCC3

1787. Htmi
   H+ [inner mitochondria] => H+ [mitochondria]
   Genes: SLC25A14 or SLC25A27

1788. HMR_10004
   fatty acid-LD-PE pool [cytosol] => fatty acid-LD-PE pool [extracellular]

1789. HMR_10021
   heparan sulfate [Golgi apparatus] => heparan sulfate [cytosol]

1790. HMR_10023
   biomass [cytosol] => biomass [extracellular]

1791. HMR_4898
   O2 [cytosol] => O2 [mitochondria]

1792. HMR_4874
   NH3 [cytosol] => NH3 [mitochondria]

1793. HMR_5116
   phenylalanine [mitochondria] + H+ [inner mitochondria] => H+ [mitochondria] + phenylalanine [cytosol]

1794. HMR_4922
   CO2 [cytosol] => CO2 [mitochondria]

1795. HMR_4900
   O2 [cytosol] => O2 [peroxisome]

1796. HMR_7777
   NADP+ [peroxisome] => NADP+ [cytosol]

1797. HMR_7779
   NADPH [cytosol] => NADPH [peroxisome]

1798. HMR 1095
   H+ [cytosol] => H+ [nucleus]

1799. Transport of Guanosine-5'-Diphosphate, EC 2.1.2.10
   GDP [cytosol] => GDP [Golgi apparatus]

1800. (reversible)
   NH3 [extracellular] => NH3 [cytosol]
   Genes: RHAG

1801. (reversible)
   O2 [extracellular] => O2 [cytosol]

1802. (reversible)
   CO2 [extracellular] => CO2 [cytosol]

1803. (reversible)
   ATP [extracellular] => ATP [cytosol]

1804. (reversible)
   CoA [mitochondria] => CoA [cytosol]
   Genes: SLC25A16

1805. (reversible)
   NH4+ [mitochondria] => NH4+ [cytosol]
   Genes: RHAG

1806. (reversible)
   ADP [mitochondria] + ATP [cytosol] => ADP [cytosol] + ATP [mitochondria]
   Genes: SLC25A5 or SLC25A4 or ENSG00000169100

1807. (reversible)
   SAH [mitochondria] + SAM [cytosol] => SAH [cytosol] + SAM [mitochondria]
   Genes: SLC25A26

1808. (reversible)
   NH3 [nucleus] => NH3 [cytosol]

1809. (reversible)
   SAM [nucleus] => SAM [cytosol]

1810. (reversible)
   SAH [nucleus] => SAH [cytosol]

1811. (reversible)
   GTP [nucleus] => GTP [cytosol]

1812. (reversible)
   AMP [lysosome] => AMP [cytosol]

1813. (reversible)
   CMP [lysosome] => CMP [cytosol]

1814. (reversible)
   CoA [lysosome] => CoA [cytosol]

1815. (reversible)
   H2O2 [lysosome] => H2O2 [cytosol]

1816. (reversible)
   H2O [Golgi apparatus] => H2O [cytosol]

1817. (reversible)
   GDP [Golgi apparatus] + H+ [Golgi apparatus] => GDP [cytosol] + H+ [cytosol]
   Genes: KPNA6 or XPO7 or XPO6

1818. (reversible)
   O2 [endoplasmic reticulum] => O2 [cytosol]

1819. (reversible)
   H+ [endoplasmic reticulum] + Pi [endoplasmic reticulum] => H+ [cytosol] + Pi [cytosol]
   Genes: SLC17A7

1820. (reversible)
   SAM [endoplasmic reticulum] => SAM [cytosol]

1821. Sodium Transport (Uniport) (reversible)
   Na+ [cytosol] => Na+ [extracellular]
   Genes: SLC5A3

1822. Sodium/Ammonium Proton Antiporter (reversible)
   Na+ [extracellular] + NH4+ [cytosol] => Na+ [cytosol] + NH4+ [extracellular]
   Genes: SLC9A1

1823. Phosphate Transport, Endoplasmic Reticulum (reversible)
   Pi [cytosol] => Pi [endoplasmic reticulum]
   Genes: SLC37A4

1824. Phosphate Transport In/Out via Na+ Symporter (reversible)
   1.5 Na+ [cytosol] + Pi [cytosol] => 1.5 Na+ [extracellular] + Pi [extracellular]
   Genes: SLC20A1 or SLC20A2

1825. Transport of Ubiquinone into Mitochondria (reversible)
   ubiquinone [mitochondria] => ubiquinone [cytosol]

1826. Transport of S-Adenosyl-L-Methionine, Paracellular Transport (reversible), EC 3.1.1.4
   SAM [extracellular] => SAM [cytosol]

1827. (reversible)
   O2 [mitochondria] => O2 [cytosol]

1828. (reversible)
   NH3 [mitochondria] => NH3 [cytosol]

1829. (reversible)
   CO2 [mitochondria] => CO2 [cytosol]

1830. (reversible)
   O2 [peroxisome] => O2 [cytosol]

1831. (reversible)
   H+ [nucleus] => H+ [cytosol]

1832. Transport of Guanosine-5'-Diphosphate  (reversible), EC 2.1.2.10
   GDP [Golgi apparatus] => GDP [cytosol]

1833. (No1)
   cholate [peroxisome] + 0.00017815 prot_Q9Y2P5 [extracellular] => cholate [cytosol]
   Genes: SLC27A5

1834. HMR_1849
   2 ATP [cytosol] + cholate [cytosol] + 2 H2O [cytosol] => 2 ADP [cytosol] + cholate [extracellular] + 2 Pi [cytosol]
   Genes: ABCC3

1835. HMR_8658
   ATP [cytosol] + cholate [cytosol] + H2O [cytosol] => ADP [cytosol] + cholate [extracellular] + Pi [cytosol]
   Genes: ABCC3

1836. ABC Bile Acid Transporter, EC 2.7.7.15
   ATP [cytosol] + cholate [cytosol] + H2O [cytosol] => ADP [cytosol] + cholate [extracellular] + H+ [cytosol] + Pi [cytosol]
   Genes: ABCC3

1837. (No1)
   cholate [mitochondria] + 0.00017815 prot_Q9Y2P5 [extracellular] => cholate [cytosol]
   Genes: SLC27A5

1838. (No1)
   NADH [mitochondria] + NADP+ [mitochondria] + H+ [inner mitochondria] + 3.4e-06 prot_Q13423 [extracellular] => H+ [mitochondria] + NAD+ [mitochondria] + NADPH [mitochondria]
   Genes: NNT

1839. (arm)
   VLDL => pmet_HMR_0006  (extracellular)
   Genes: MGLL or ABHD12 or SDC1 or HSPG2 or ABHD6 or GPIHBP1

1840. (No1)
   0.00024582 prot_Q99685 + pmet_HMR_0006 => 10385 TAG-VLDL pool + VLDL remnant  (extracellular)
   Genes: MGLL

1841. HMR_5241
   VLDL remnant [extracellular] => VLDL remnant [lysosome]
   Genes: LDLR

1842. (No2)
   0.00024582 prot_Q8N2K0 + pmet_HMR_0006 => 10385 TAG-VLDL pool + VLDL remnant  (extracellular)
   Genes: ABHD12

1843. (No3)
   0.00024582 prot_P18827 + pmet_HMR_0006 => 10385 TAG-VLDL pool + VLDL remnant  (extracellular)
   Genes: SDC1

1844. (No4)
   0.00024582 prot_P98160 + pmet_HMR_0006 => 10385 TAG-VLDL pool + VLDL remnant  (extracellular)
   Genes: HSPG2

1845. (No5)
   0.00024582 prot_Q9BV23 + pmet_HMR_0006 => 10385 TAG-VLDL pool + VLDL remnant  (extracellular)
   Genes: ABHD6

1846. (No6)
   0.00024582 prot_Q8IV16 + pmet_HMR_0006 => 10385 TAG-VLDL pool + VLDL remnant  (extracellular)
   Genes: GPIHBP1

1847. (arm)
   FAD => pmet_HMR_6512  (cytosol)
   Genes: MTREX or PHPT1 or MTMR1 or PLPP1 or TRNT1 or MTMR2 or SGPP1 or MTMR6 or PLPP2 or PLPP3

1848. (No1)
   pmet_HMR_6512 [cytosol] + 1.2513e-05 prot_P42285 [extracellular] => FAD [extracellular]
   Genes: MTREX

1849. (No2)
   1.5432e-05 prot_Q9NRX4 [extracellular] + pmet_HMR_6512 [cytosol] => FAD [extracellular]
   Genes: PHPT1

1850. (No3)
   2.8607e-07 prot_Q13613 [extracellular] + pmet_HMR_6512 [cytosol] => FAD [extracellular]
   Genes: MTMR1

1851. (No4)
   7.8468e-07 prot_O14494 [extracellular] + pmet_HMR_6512 [cytosol] => FAD [extracellular]
   Genes: PLPP1

1852. (No5)
   pmet_HMR_6512 [cytosol] + 0.0030864 prot_Q96Q11 [extracellular] => FAD [extracellular]
   Genes: TRNT1

1853. (No6)
   2.8607e-07 prot_Q13614 [extracellular] + pmet_HMR_6512 [cytosol] => FAD [extracellular]
   Genes: MTMR2

1854. (No7)
   2.8607e-07 prot_Q9BX95 [extracellular] + pmet_HMR_6512 [cytosol] => FAD [extracellular]
   Genes: SGPP1

1855. (No8)
   2.8607e-07 prot_Q9Y217 [extracellular] + pmet_HMR_6512 [cytosol] => FAD [extracellular]
   Genes: MTMR6

1856. (No9)
   7.8468e-07 prot_O43688 [extracellular] + pmet_HMR_6512 [cytosol] => FAD [extracellular]
   Genes: PLPP2

1857. (No10)
   7.8468e-07 prot_O14495 [extracellular] + pmet_HMR_6512 [cytosol] => FAD [extracellular]
   Genes: PLPP3

1858. (No1)
   GDP [cytosol] + GTP [mitochondria] + 5.2411e-06 prot_P47895 [extracellular] => GDP [mitochondria] + GTP [cytosol]
   Genes: ALDH1A3

1859. (No1)
   cob(II)alamin [cytosol] + 1.1574e-06 prot_Q8IVH4 [extracellular] => cob(II)alamin [mitochondria]
   Genes: ENSG00000151611

1860. (arm)
   ADP [cytosol] + ATP [peroxisome] => pmet_HMR_4908 [cytosol]
   Genes: NME1-NME2 or NME3 or NME4 or NME7 or NME6 or NME1 or NME2

1861. (No1)
   1.0522e-06 prot_Q13232 [extracellular] + pmet_HMR_4908 [cytosol] => ADP [peroxisome] + ATP [cytosol]
   Genes: NME3

1862. (No2)
   1.0522e-06 prot_O00746 [extracellular] + pmet_HMR_4908 [cytosol] => ADP [peroxisome] + ATP [cytosol]
   Genes: NME4

1863. (No3)
   1.0522e-06 prot_Q9Y5B8 [extracellular] + pmet_HMR_4908 [cytosol] => ADP [peroxisome] + ATP [cytosol]
   Genes: NME7

1864. (No4)
   1.0522e-06 prot_O75414 [extracellular] + pmet_HMR_4908 [cytosol] => ADP [peroxisome] + ATP [cytosol]
   Genes: NME6

1865. (No5)
   1.0522e-06 prot_P15531 [extracellular] + pmet_HMR_4908 [cytosol] => ADP [peroxisome] + ATP [cytosol]
   Genes: NME1

1866. (No6)
   1.0522e-06 prot_P22392 [extracellular] + pmet_HMR_4908 [cytosol] => ADP [peroxisome] + ATP [cytosol]
   Genes: NME2

1867. (arm)
   ADP [lysosome] + ATP [cytosol] => pmet_HMR_4907 [lysosome]
   Genes: NME1-NME2 or NME3 or NME4 or NME7 or NME6 or NME1 or NME2

1868. (No1)
   1.0522e-06 prot_Q13232 [extracellular] + pmet_HMR_4907 [lysosome] => ADP [cytosol] + ATP [lysosome]
   Genes: NME3

1869. (No2)
   1.0522e-06 prot_O00746 [extracellular] + pmet_HMR_4907 [lysosome] => ADP [cytosol] + ATP [lysosome]
   Genes: NME4

1870. (No3)
   1.0522e-06 prot_Q9Y5B8 [extracellular] + pmet_HMR_4907 [lysosome] => ADP [cytosol] + ATP [lysosome]
   Genes: NME7

1871. (No4)
   1.0522e-06 prot_O75414 [extracellular] + pmet_HMR_4907 [lysosome] => ADP [cytosol] + ATP [lysosome]
   Genes: NME6

1872. (No5)
   1.0522e-06 prot_P15531 [extracellular] + pmet_HMR_4907 [lysosome] => ADP [cytosol] + ATP [lysosome]
   Genes: NME1

1873. (No6)
   1.0522e-06 prot_P22392 [extracellular] + pmet_HMR_4907 [lysosome] => ADP [cytosol] + ATP [lysosome]
   Genes: NME2

1874. (arm)
   ADP [endoplasmic reticulum] + ATP [cytosol] => pmet_HMR_4906 [endoplasmic reticulum]
   Genes: NME1-NME2 or NME3 or NME4 or NME7 or NME6 or NME1 or NME2

1875. (No1)
   1.0522e-06 prot_Q13232 [extracellular] + pmet_HMR_4906 [endoplasmic reticulum] => ADP [cytosol] + ATP [endoplasmic reticulum]
   Genes: NME3

1876. (No2)
   1.0522e-06 prot_O00746 [extracellular] + pmet_HMR_4906 [endoplasmic reticulum] => ADP [cytosol] + ATP [endoplasmic reticulum]
   Genes: NME4

1877. (No3)
   1.0522e-06 prot_Q9Y5B8 [extracellular] + pmet_HMR_4906 [endoplasmic reticulum] => ADP [cytosol] + ATP [endoplasmic reticulum]
   Genes: NME7

1878. (No4)
   1.0522e-06 prot_O75414 [extracellular] + pmet_HMR_4906 [endoplasmic reticulum] => ADP [cytosol] + ATP [endoplasmic reticulum]
   Genes: NME6

1879. (No5)
   1.0522e-06 prot_P15531 [extracellular] + pmet_HMR_4906 [endoplasmic reticulum] => ADP [cytosol] + ATP [endoplasmic reticulum]
   Genes: NME1

1880. (No6)
   1.0522e-06 prot_P22392 [extracellular] + pmet_HMR_4906 [endoplasmic reticulum] => ADP [cytosol] + ATP [endoplasmic reticulum]
   Genes: NME2

1881. V-Type ATPase, H+ Transporting, Lysosomal (arm)
   ATP + H2O => pmet_ATPasel  (cytosol)
   Genes: ((ATP6V0A1 and ATP6V0E1 and ATP6V0B and ATP6V0D1 and ATP6V0C) or (TCIRG1 and ATP6V0E1 and ATP6V0B and ATP6V0D1 and ATP6V0C) or (ATP6V0E1 and ATP6V0B and ATP6V0D1 and ATP6V0A2 and ATP6V0C)) and ((ATP6V1H and ATP6V1D and ATP6V1A and ATP6V1B1 and ATP6V1F and ATP6V1G1 and ATP6V1C1 and ATP6V1E2) or (ATP6V1H and ATP6V1D and ATP6V1A and ATP6V1F and ATP6V1G1 and ATP6V1C2 and ATP6V1B2 and ATP6V1E2) or (ATP6V1H and ATP6V1D and ATP6V1A and ATP6V1F and ATP6V1E1 and ATP6V1G1 and ATP6V1B2 and ATP6V1C1) or (ATP6V1H and ATP6V1D and ATP6V1A and ATP6V1B1 and ATP6V1F and ATP6V1E1 and ATP6V1G1 and ATP6V1C1) or (ATP6V1H and ATP6V1D and ATP6V1A and ATP6V1F and ATP6V1B2 and ATP6V1C1 and ATP6V1G2 and ATP6V1E2) or (ATP6V1H and ATP6V1D and ATP6V1A and ATP6V1F and ATP6V1C2 and ATP6V1B2 and ATP6V1G2 and ATP6V1E2) or (ATP6V1H and ATP6V1D and ATP6V1A and ATP6V1F and ATP6V1E1 and ATP6V1B2 and ATP6V1C1 and ATP6V1G2) or (ATP6V1H and ATP6V1D and ATP6V1A and ATP6V1B1 and ATP6V1F and ATP6V1E1 and ATP6V1C2 and ATP6V1G2) or (ATP6V1H and ATP6V1D and ATP6V1A and ATP6V1B1 and ATP6V1F and ATP6V1C2 and ATP6V1G2 and ATP6V1E2) or (ATP6V1H and ATP6V1D and ATP6V1A and ATP6V1B1 and ATP6V1F and ATP6V1E1 and ATP6V1C1 and ATP6V1G2) or (ATP6V1H and ATP6V1D and ATP6V1A and ATP6V1B1 and ATP6V1F and ATP6V1C1 and ATP6V1G2 and ATP6V1E2) or (ATP6V1H and ATP6V1D and ATP6V1A and ATP6V1F and ATP6V1E1 and ATP6V1C2 and ATP6V1B2 and ATP6V1G2) or (ATP6V1H and ATP6V1D and ATP6V1A and ATP6V1B1 and ATP6V1F and ATP6V1G1 and ATP6V1C2 and ATP6V1E2) or (ATP6V1H and ATP6V1D and ATP6V1A and ATP6V1B1 and ATP6V1F and ATP6V1E1 and ATP6V1G1 and ATP6V1C2) or (ATP6V1H and ATP6V1D and ATP6V1A and ATP6V1F and ATP6V1E1 and ATP6V1G1 and ATP6V1C2 and ATP6V1B2) or (ATP6V1H and ATP6V1D and ATP6V1A and ATP6V1F and ATP6V1G1 and ATP6V1B2 and ATP6V1C1 and ATP6V1E2))

1882. V-Type ATPase, H+ Transporting, Lysosomal (No1)
   pmet_ATPasel [cytosol] + 7.1225e-07 prot_O15342 [extracellular] + 7.1225e-07 prot_P27449 [extracellular] + 7.1225e-07 prot_P61421 [extracellular] + 7.1225e-07 prot_Q93050 [extracellular] + 7.1225e-07 prot_Q99437 [extracellular] => ADP [cytosol] + H+ [lysosome] + Pi [cytosol]
   Genes: ATP6V0A1 and ATP6V0E1 and ATP6V0B and ATP6V0D1 and ATP6V0C

1883. V-Type ATPase, H+ Transporting, Lysosomal (No2)
   pmet_ATPasel [cytosol] + 7.1225e-07 prot_O15342 [extracellular] + 7.1225e-07 prot_P27449 [extracellular] + 7.1225e-07 prot_P61421 [extracellular] + 7.1225e-07 prot_Q99437 [extracellular] + 7.1225e-07 prot_Q13488 [extracellular] => ADP [cytosol] + H+ [lysosome] + Pi [cytosol]
   Genes: TCIRG1 and ATP6V0E1 and ATP6V0B and ATP6V0D1 and ATP6V0C

1884. V-Type ATPase, H+ Transporting, Lysosomal (No3)
   pmet_ATPasel [cytosol] + 7.1225e-07 prot_O15342 [extracellular] + 7.1225e-07 prot_P27449 [extracellular] + 7.1225e-07 prot_P61421 [extracellular] + 7.1225e-07 prot_Q99437 [extracellular] + 7.1225e-07 prot_O75348 [extracellular] + 7.1225e-07 prot_P15313 [extracellular] + 7.1225e-07 prot_P21283 [extracellular] + 7.1225e-07 prot_P38606 [extracellular] + 7.1225e-07 prot_Q16864 [extracellular] + 7.1225e-07 prot_Q96A05 [extracellular] + 7.1225e-07 prot_Q9UI12 [extracellular] + 7.1225e-07 prot_Q9Y487 [extracellular] + 7.1225e-07 prot_Q9Y5K8 [extracellular] => ADP [cytosol] + H+ [lysosome] + Pi [cytosol]
   Genes: ATP6V0E1 and ATP6V0B and ATP6V0D1 and ATP6V0A2 and ATP6V0C and ATP6V1H and ATP6V1D and ATP6V1A and ATP6V1B1 and ATP6V1F and ATP6V1G1 and ATP6V1C1 and ATP6V1E2

1885. V-Type ATPase, H+ Transporting, Lysosomal (No4)
   pmet_ATPasel [cytosol] + 7.1225e-07 prot_O75348 [extracellular] + 7.1225e-07 prot_P38606 [extracellular] + 7.1225e-07 prot_Q16864 [extracellular] + 7.1225e-07 prot_Q96A05 [extracellular] + 7.1225e-07 prot_Q9UI12 [extracellular] + 7.1225e-07 prot_Q9Y5K8 [extracellular] + 7.1225e-07 prot_P21281 [extracellular] + 7.1225e-07 prot_Q8NEY4 [extracellular] => ADP [cytosol] + H+ [lysosome] + Pi [cytosol]
   Genes: ATP6V1H and ATP6V1D and ATP6V1A and ATP6V1F and ATP6V1G1 and ATP6V1C2 and ATP6V1B2 and ATP6V1E2

Subsystem: Transport reactions